# 2-Oxocarboxylic acid metabolism - Rhinopithecus bieti (black snub-nosed monkey)
KEGG pathway rbb01210
Organism: Rhinopithecus bieti (black snub-nosed monkey) (Eukaryotes > Animals > Mammals > Primates)
Projected from a reference pathway through KEGG orthologs, so not all of it need apply to this organism.
Class: Pathway map

Citrate cycle, first carbon oxidation, oxaloacetate => 2-oxoglutarate (module M00010, complete in this genome):
1) Oxaloacetate + Acetyl-CoA => Citrate. Citrate + CoA <=> Acetyl-CoA + H2O + Oxaloacetate (R00351, EC 2.3.3.1). Catalysed by citrate synthase: CS (108516018).
2) Citrate => Isocitrate. Citrate <=> cis-Aconitate + H2O (R01325, EC 4.2.1.3). Catalysed by aconitate hydratase: 108525484, ACO2 (108528447), ACO1 (108529795). Then: Isocitrate <=> cis-Aconitate + H2O (R01900, EC 4.2.1.3). Catalysed by aconitate hydratase: 108525484, ACO2, ACO1. Alternatively: Citrate <=> Isocitrate (R01324, EC 4.2.1.3). Catalysed by aconitate hydratase: 108525484, ACO2, ACO1.
3) Isocitrate => 2-Oxoglutarate. Isocitrate + NADP+ <=> Oxalosuccinate + NADPH + H+ (R01899, EC 1.1.1.42). Catalysed by isocitrate dehydrogenase: IDH2 (108521409), IDH1 (108540352). Then: Oxalosuccinate <=> 2-Oxoglutarate + CO2 (R00268, EC 1.1.1.42). Catalysed by isocitrate dehydrogenase: IDH2, IDH1. Alternatively: Isocitrate + NADP+ <=> 2-Oxoglutarate + CO2 + NADPH + H+ (R00267, EC 1.1.1.42). Catalysed by isocitrate dehydrogenase: IDH2, IDH1. Alternatively: Isocitrate + NAD+ <=> 2-Oxoglutarate + CO2 + NADH + H+ (R00709, EC 1.1.1.41). Catalysed by isocitrate dehydrogenase (NAD+): 108514547, IDH3A (108524292), IDH3B (108529987), IDH3G (108535078).

Further reactions:
- 3-Methyl-2-oxobutanoic acid <=> L-Valine. L-Valine + 2-Oxoglutarate <=> 3-Methyl-2-oxobutanoic acid + L-Glutamate (R01214, EC 2.6.1.42). Catalysed by branched-chain amino acid aminotransferase: BCAT2 (108523639), BCAT1 (108523755).
- (S)-3-Methyl-2-oxopentanoic acid <=> L-Isoleucine. L-Isoleucine + 2-Oxoglutarate <=> (S)-3-Methyl-2-oxopentanoic acid + L-Glutamate (R02199, EC 2.6.1.42). Catalysed by branched-chain amino acid aminotransferase: BCAT2, BCAT1.
- L-Glutamate => N-Acetyl-L-glutamate. Acetyl-CoA + L-Glutamate <=> CoA + N-Acetyl-L-glutamate (R00259, EC 2.3.1.1). Catalysed by N-acetylglutamate synthase: NAGS (108532173).
- 2-Oxoglutarate <=> L-Glutamate. L-Alanine + 2-Oxoglutarate <=> Pyruvate + L-Glutamate (R00258, EC 2.6.1.2). Catalysed by alanine transaminase: GPT2 (108534785), GPT (108536616).
- Links 2-Oxoglutarate + L-Phenylalanine and L-Glutamate + Phenylpyruvate. L-Phenylalanine + 2-Oxoglutarate <=> Phenylpyruvate + L-Glutamate (R00694, EC 2.6.1.1). Catalysed by aspartate aminotransferase, cytoplasmic: GOT1L1 (108513570), GOT1 (108534958); aspartate aminotransferase, mitochondrial: GOT2 (108533911).
- Links 2-Oxoglutarate + L-Tyrosine and L-Glutamate + 3-(4-Hydroxyphenyl)pyruvate. L-Tyrosine + 2-Oxoglutarate <=> 3-(4-Hydroxyphenyl)pyruvate + L-Glutamate (R00734, EC 2.6.1.1). Catalysed by aspartate aminotransferase, cytoplasmic: GOT1L1, GOT1; aspartate aminotransferase, mitochondrial: GOT2.
- 2-Oxoglutarate => Succinyl-CoA. 2-Oxoglutarate + CoA + NAD+ <=> Succinyl-CoA + CO2 + NADH + H+ (R08549, EC 1.2.1.105). Catalysed by 2-oxoglutarate dehydrogenase E1 component: OGDH (108529381), OGDHL (108537803); dihydrolipoyl dehydrogenase: DLD (108540480); 2-oxoglutarate dehydrogenase E2 component (dihydrolipoamide succinyltransferase): DLST (108534918).
- 2-Oxoadipate => Glutaryl-CoA. 2-Oxoadipate + CoA + NAD+ <=> Glutaryl-CoA + CO2 + NADH + H+ (R01933, EC 1.2.1.-). Catalysed by dihydrolipoyl dehydrogenase: DLD; 2-oxoglutarate dehydrogenase E2 component (dihydrolipoamide succinyltransferase): DLST; 2-oxoadipate dehydrogenase E1 component: DHTKD1 (108538522).
- 2-Oxoadipate <=> L-2-Aminoadipate. L-2-Aminoadipate + 2-Oxoglutarate <=> 2-Oxoadipate + L-Glutamate (R01939, EC 2.6.1.39). Catalysed by kynurenine/2-aminoadipate aminotransferase: AADAT (108522848).
- Pyruvate => Acetyl-CoA. Pyruvate + CoA + NAD+ <=> Acetyl-CoA + CO2 + NADH + H+ (R00209, EC 1.2.1.104). Catalysed by pyruvate dehydrogenase E1 component subunit alpha: PDHA1 (108522031), PDHA2 (108531879); pyruvate dehydrogenase E1 component subunit beta: PDHB (108543604); dihydrolipoyl dehydrogenase: DLD; pyruvate dehydrogenase E2 component (dihydrolipoyllysine-residue acetyltransferase): DLAT (108536448).
- 3-Methyl-2-oxobutanoic acid => 2-Methylpropanoyl-CoA. 3-Methyl-2-oxobutanoic acid + CoA + NAD+ <=> 2-Methylpropanoyl-CoA + CO2 + NADH + H+ (R01210, EC 1.2.1.25). Catalysed by 2-oxoisovalerate dehydrogenase E1 component subunit alpha: BCKDHA (108536156); 2-oxoisovalerate dehydrogenase E1 component subunit beta: BCKDHB (108512608); dihydrolipoyl dehydrogenase: DLD; 2-oxoisovalerate dehydrogenase E2 component (dihydrolipoyl transacylase): DBT (108524173).
- 2-Oxobutanoate <=> (S)-2-Aminobutanoate. (S)-2-Aminobutanoate + 2-Oxoglutarate <=> 2-Oxobutanoate + L-Glutamate (R10991, EC 2.6.1.42). Catalysed by branched-chain amino acid aminotransferase: BCAT2, BCAT1.
- 2-Oxobutanoate <=> (S)-2-Aminobutanoate. L-Alanine + 2-Oxobutanoate <=> Pyruvate + (S)-2-Aminobutanoate (R10992, EC 2.6.1.44). Catalysed by alanine-glyoxylate transaminase / (R)-3-amino-2-methylpropionate-pyruvate transaminase: AGXT2 (108543800).
- (S)-3-Methyl-2-oxopentanoic acid => (S)-2-Methylbutanoyl-CoA. (S)-3-Methyl-2-oxopentanoic acid + CoA + NAD+ <=> (S)-2-Methylbutanoyl-CoA + CO2 + NADH + H+ (R03171, EC 1.2.1.25). Catalysed by 2-oxoisovalerate dehydrogenase E1 component subunit alpha: BCKDHA; 2-oxoisovalerate dehydrogenase E1 component subunit beta: BCKDHB; dihydrolipoyl dehydrogenase: DLD; 2-oxoisovalerate dehydrogenase E2 component (dihydrolipoyl transacylase): DBT.
- Oxaloacetate <=> L-Aspartate. L-Aspartate + 2-Oxoglutarate <=> Oxaloacetate + L-Glutamate (R00355, EC 2.6.1.1). Catalysed by aspartate aminotransferase, cytoplasmic: GOT1L1, GOT1; aspartate aminotransferase, mitochondrial: GOT2.
- 4-Methyl-2-oxopentanoate <=> L-Leucine. L-Leucine + 2-Oxoglutarate <=> 4-Methyl-2-oxopentanoate + L-Glutamate (R01090, EC 2.6.1.42). Catalysed by branched-chain amino acid aminotransferase: BCAT2, BCAT1.
- 4-Methyl-2-oxopentanoate => 3-Methylbutanoyl-CoA. 4-Methyl-2-oxopentanoate + CoA + NAD+ <=> 3-Methylbutanoyl-CoA + CO2 + NADH + H+ (R01651, EC 1.2.1.25). Catalysed by 2-oxoisovalerate dehydrogenase E1 component subunit alpha: BCKDHA; 2-oxoisovalerate dehydrogenase E1 component subunit beta: BCKDHB; dihydrolipoyl dehydrogenase: DLD; 2-oxoisovalerate dehydrogenase E2 component (dihydrolipoyl transacylase): DBT.
- L-Alanine <=> Pyruvate. L-Alanine + Glyoxylate <=> Pyruvate + Glycine (R00369, EC 2.6.1.44). Catalysed by alanine-glyoxylate transaminase / (R)-3-amino-2-methylpropionate-pyruvate transaminase: AGXT2; alanine-glyoxylate transaminase / serine-glyoxylate transaminase / serine-pyruvate transaminase: AGXT (108521078).
- Links 2-Oxo-5-methylthiopentanoic acid and Homomethionine. 2-Oxo-5-methylthiopentanoic acid + L-Amino acid <=> Homomethionine + 2-Oxo acid (R08622, EC 2.6.1.-). Catalysed by branched-chain amino acid aminotransferase: BCAT2, BCAT1.
- Links 2-Oxo-6-methylthiohexanoic acid and Dihomomethionine. 2-Oxo-6-methylthiohexanoic acid + L-Amino acid <=> Dihomomethionine + 2-Oxo acid (R08626, EC 2.6.1.-). Catalysed by branched-chain amino acid aminotransferase: BCAT2, BCAT1.

Modules complete in this genome:
- Lysine degradation, lysine => saccharopine => acetoacetyl-CoA (M00032)
- Citrate cycle, first carbon oxidation, oxaloacetate => 2-oxoglutarate (M00010)
- Pyruvate oxidation, pyruvate => acetyl-CoA (M00307)
